KBase model GCF_000091545.1: One carbon pool by folate
Organism: Thermus thermophilus HB8
6 reactions and 3 genes.
The model file names no subsystems; reactions are grouped by the subsystem or pathway that their identifiers have in BiGG, VMH, KEGG or MetaCyc, so a group may be only a fragment of its pathway.

- NADP + 5-Methyltetrahydrofolate <=> NADPH + H+ + 5-10-Methylenetetrahydrofolate in the cytosol. 5-methyltetrahydrofolate:NADP+ oxidoreductase (EC 1.5.1.20), encoded by metF. KEGG R01224.
- NADP + 5-10-Methylenetetrahydrofolate <=> NADPH + 5-10-Methenyltetrahydrofolate in the cytosol. 5,10-methylenetetrahydrofolate:NADP+ oxidoreductase (EC 1.5.1.5), encoded by TTH_RS05695. KEGG R01220.
- H2O + 5-10-Methenyltetrahydrofolate <=> H+ + 10-Formyltetrahydrofolate in the cytosol. 5,10-Methenyltetrahydrofolate 5-hydrolase(decyclizing) (EC 3.5.4.9), encoded by TTH_RS05695. KEGG R01655.
- NAD + 5-Methyltetrahydrofolate <=> NADH + H+ + 5-10-Methylenetetrahydrofolate in the cytosol. 5-methyltetrahydrofolate:NAD+ oxidoreductase (EC 1.5.1.20), encoded by metF. KEGG R07168.
- ATP + 5-Formyltetrahydrofolate => ADP + Phosphate + 5-10-Methenyltetrahydrofolate in the cytosol. 5-Formyltetrahydrofolate cyclo-ligase (ADP-forming) (EC 6.3.3.2), encoded by TTH_RS08155. KEGG R02301.
- NADPH + H+ + Dihydrofolate => NADP + Tetrahydrofolate in the cytosol. 5,6,7,8-Tetrahydrofolate:NADP+ oxidoreductase (EC 1.5.1.3), no gene assigned. KEGG R00939.